Vitamin B6 metabolism in Lacticaseibacillus rhamnosus
Subsystem of Lactobacillus rhamnosus strain 699_LRHA (Tjmoutinho/Lactobacillus), a genome-scale metabolic model of Lacticaseibacillus rhamnosus. It holds 6 reactions and 4 genes.
The model file names no subsystems; reactions are grouped by the subsystem or pathway that their identifiers have in BiGG, VMH, KEGG or MetaCyc, so a group may be only a fragment of its pathway.

- H2O + NAD + D-Erythrose4-phosphate → NADH + 2 H+ + 4-Phosphoerythronate in the cytosol. D-erythrose 4-phosphate:NAD+ oxidoreductase (EC 1.2.1.72), encoded by 47715__SBML_DOTmSBML_DOT__peg_._1680.
- ATP + Pyridoxal ⇌ ADP + Pyridoxal phosphate + H+ in the cytosol. ATP:pyridoxal 5'-phosphotransferase (EC 2.7.1.35), encoded by 47715__SBML_DOTmSBML_DOT__peg_._2039 or 47715__SBML_DOTmSBML_DOT__peg_._1553.
- H2O + 4-(Phosphonooxy)-threonine → Phosphate + 4-Hydroxy-L-threonine in the cytosol. O-Phospho-4-hydroxy-L-threonine phospho-lyase (adding water) (EC 4.2.3.1), encoded by 47715__SBML_DOTmSBML_DOT__peg_._1554.
- ATP + Pyridoxol ⇌ ADP + H+ + Pyridoxine phosphate in the cytosol. ATP:pyridoxine 5'-phosphotransferase (EC 2.7.1.-, 2.7.1.35), encoded by 47715__SBML_DOTmSBML_DOT__peg_._2039 or 47715__SBML_DOTmSBML_DOT__peg_._1553.
- ATP + PM ⇌ ADP + H+ + Pyridoxamine phosphate in the cytosol. ATP:pyridoxal 5'-phosphotransferase (EC 2.7.1.35), encoded by 47715__SBML_DOTmSBML_DOT__peg_._2039 or 47715__SBML_DOTmSBML_DOT__peg_._1553.
- L-Glutamine + Glyceraldehyde3-phosphate + D-Ribulose5-phosphate → 3 H2O + Phosphate + Pyridoxal phosphate + L-Glutamate + H+ in the cytosol. Pyridoxal 5-phosphate synthase, no gene assigned.

Genes: 47715__SBML_DOTmSBML_DOT__peg_._1680, 47715__SBML_DOTmSBML_DOT__peg_._2039, 47715__SBML_DOTmSBML_DOT__peg_._1553, 47715__SBML_DOTmSBML_DOT__peg_._1554